SRR22360836_bin.2 (ParkinsonLab/Chicken_microbiome): glycolysis I (from glucose 6-phosphate)
Organism: an organism or community that the file does not name
19 reactions and 4 genes.

1. 2-phospho-D-glycerate hydro-lyase (phosphoenolpyruvate-forming) (rxn00459_c0), EC 4.2.1.11
   2-Phospho-D-glycerate ⇌ H2O + Phosphoenolpyruvate  (cytosol)
   Genes: k141_2278_8202_9443

2. ATP:D-fructose-6-phosphate 1-phosphotransferase (rxn00545_c0), EC 2.7.1.11
   ATP + D-fructose-6-phosphate → H+ + ADP + D-fructose-1,6-bisphosphate  (cytosol)
   Genes: k141_1997_4180_3047

3. CTP:D-fructose-6-phosphate 1-phosphotransferase (rxn00554_c0), EC 2.7.1.11
   D-fructose-6-phosphate + CTP → H+ + D-fructose-1,6-bisphosphate + CDP  (cytosol)
   Genes: k141_1997_4180_3047

4. UTP:D-fructose-6-phosphate 1-phosphotransferase (rxn00556_c0), EC 2.7.1.11
   UTP + D-fructose-6-phosphate → H+ + UDP + D-fructose-1,6-bisphosphate  (cytosol)
   Genes: k141_1997_4180_3047

5. ITP:D-fructose-6-phosphate 1-phosphotransferase (rxn00557_c0), EC 2.7.1.11
   D-fructose-6-phosphate + ITP → H+ + D-fructose-1,6-bisphosphate + IDP  (cytosol)
   Genes: k141_1997_4180_3047

6. D-Glyceraldehyde-3-phosphate:NAD+ oxidoreductase(phosphorylating) (rxn00781_c0), EC 1.2.1.12
   Phosphate + NAD + Glyceraldehyde3-phosphate ⇌ H+ + NADH + 1,3-Bisphospho-D-glycerate  (cytosol)
   Genes: k141_9003_893_3

7. ATP:Sedoheptulose 7-phosphate 1-phosphotransferase (rxn01343_c0), EC 2.7.1.11
   ATP + Sedoheptulose7-phosphate → H+ + ADP + Sedoheptulose 1,7-bisphosphate  (cytosol)
   Genes: k141_1997_4180_3047

8. CTP:Sedoheptulose 7-phosphate 1-phosphotransferase (rxn01346_c0), EC 2.7.1.11
   CTP + Sedoheptulose7-phosphate → H+ + CDP + Sedoheptulose 1,7-bisphosphate  (cytosol)
   Genes: k141_1997_4180_3047

9. UTP:Sedoheptulose 7-phosphate 1-phosphotransferase (rxn01347_c0), EC 2.7.1.11
   UTP + Sedoheptulose7-phosphate → H+ + UDP + Sedoheptulose 1,7-bisphosphate  (cytosol)
   Genes: k141_1997_4180_3047

10. ITP:Sedoheptulose 7-phosphate 1-phosphotransferase (rxn01348_c0), EC 2.7.1.11
   ITP + Sedoheptulose7-phosphate → H+ + IDP + Sedoheptulose 1,7-bisphosphate  (cytosol)
   Genes: k141_1997_4180_3047

11. ATP:D-tagatose-6-phosphate 1-phosphotransferase (rxn02314_c0), EC 2.7.1.11
   ATP + D-Tagatose 6-phosphate → H+ + ADP + D-Tagatose 1,6-biphosphate  (cytosol)
   Genes: k141_1997_4180_3047 or k141_7070_13330_14244

12. CTP:D-Tagatose 6-phosphate 1-phosphotransferase (rxn02315_c0), EC 2.7.1.11
   CTP + D-Tagatose 6-phosphate → H+ + CDP + D-Tagatose 1,6-biphosphate  (cytosol)
   Genes: k141_1997_4180_3047

13. UTP:D-Tagatose 6-phosphate 1-phosphotransferase (rxn02316_c0), EC 2.7.1.11
   UTP + D-Tagatose 6-phosphate → H+ + UDP + D-Tagatose 1,6-biphosphate  (cytosol)
   Genes: k141_1997_4180_3047

14. ITP:D-Tagatose 6-phosphate 1-phosphotransferase (rxn02317_c0), EC 2.7.1.11
   ITP + D-Tagatose 6-phosphate → H+ + IDP + D-Tagatose 1,6-biphosphate  (cytosol)
   Genes: k141_1997_4180_3047

15. 3-Phospho-D-erythronate hydro-lyase (rxn02936_c0), EC 4.2.1.11
   3-Phospho-D-erythronate ⇌ H2O + Phosphoenol-4-deoxy-3-tetrulosonate  (cytosol)
   Genes: k141_2278_8202_9443

16. CTP:D-fructose-6-phosphate 1-phosphotransferase (rxn15063_c0), EC 2.7.1.11
   CTP + 6-O-phosphonato-beta-D-fructofuranose → H+ + CDP + 1,6-di-O-phosphonato-beta-D-fructofuranose  (cytosol)
   Genes: k141_1997_4180_3047

17. UTP:D-fructose-6-phosphate 1-phosphotransferase (rxn15065_c0), EC 2.7.1.11
   UTP + 6-O-phosphonato-beta-D-fructofuranose → H+ + UDP + 1,6-di-O-phosphonato-beta-D-fructofuranose  (cytosol)
   Genes: k141_1997_4180_3047

18. ITP:D-fructose-6-phosphate 1-phosphotransferase (rxn15066_c0), EC 2.7.1.11
   ITP + 6-O-phosphonato-beta-D-fructofuranose → H+ + IDP + 1,6-di-O-phosphonato-beta-D-fructofuranose  (cytosol)
   Genes: k141_1997_4180_3047

19. ATP:D-fructose-6-phosphate 1-phosphotransferase (rxn15493_c0), EC 2.7.1.11
   ATP + 6-O-phosphonato-beta-D-fructofuranose → H+ + ADP + 1,6-di-O-phosphonato-beta-D-fructofuranose  (cytosol)
   Genes: k141_1997_4180_3047